One subsystem of Path2Models BMID000000140859, a genome-scale metabolic model of Tannerella forsythia (strain ATCC 43037 / JCM 10827 / FDC 338): 2 reactions and 2 genes.
The model assigns no subsystems; reactions are grouped by the KEGG pathway of their KEGG reaction, so a group may be only a fragment of its pathway. Arrows are two-way because the pipeline did not curate directions.

- H(+) + NADH(2-) + acetyl-CoA(4-) ⇌ CoA + acetaldehyde + NAD(+) in the intracellular. acetaldehyde:NAD+ oxidoreductase (CoA-acetylating) (EC 1.2.1.10), encoded by BFO_RS06475 [BFO_1488] or MetaCyc_GHRQ_1484_MONOMER.
- H(+) + (3E)-2-oxohex-3-enedioate ⇌ CO(2) + 2-Hydroxy-2,4-pentadienoate in the intracellular. 4-Oxalocrotonate carboxy-lyase (EC 4.1.1.77), no gene assigned.

Genes: BFO_RS06475, MetaCyc_GHRQ_1484_MONOMER

Subsystem: Dioxin degradation